Pyruvate metabolism in Sutterella wadsworthensis 1 (metagenomic species pangenome msp_0092)
Subsystem of Gut microbiome atlas model msp_0092, a genome-scale metabolic model of Sutterella wadsworthensis 1 (metagenomic species pangenome msp_0092). It holds 9 reactions.
The model file names no subsystems; reactions are grouped by the subsystem or pathway that their identifiers have in BiGG, VMH, KEGG or MetaCyc, so a group may be only a fragment of its pathway.

1. (S)-Malate:NADP+ oxidoreductase(oxaloacetate-decarboxylating) (rxn00159), EC 1.1.1.38, 1.1.1.39, 1.1.1.40, 4.1.1.3
   NAD + L-Malate <=> NADH + CO2 + Pyruvate  (cytosol)

2. ATP:pyruvate,water phosphotransferase (rxn00147), EC 2.7.9.2
   H2O + ATP + Pyruvate => Phosphate + AMP + Phosphoenolpyruvate + H+  (cytosol)

3. Acetyl-CoA:formate C-acetyltransferase (rxn00157), EC 2.3.1.54
   CoA + Pyruvate => Acetyl-CoA + Formate  (cytosol)

4. (S)-Malate:NADP+ oxidoreductase(oxaloacetate-decarboxylating) (rxn00161), EC 1.1.1.38, 1.1.1.39, 1.1.1.40, 4.1.1.3
   NADP + L-Malate <=> NADPH + CO2 + Pyruvate  (cytosol)

5. Oxaloacetate carboxy-lyase (rxn00162), EC 4.1.1.3
   Oxaloacetate + H+ => CO2 + Pyruvate  (cytosol)

6. Acetyl adenylate:CoA ligase (AMP-forming) (rxn00176), EC 6.2.1.1
   CoA + Acetyl adenylate => AMP + Acetyl-CoA  (cytosol)

7. Acetate:CoA ligase (AMP-forming) (rxn00226), EC 6.2.1.1
   PPi + Acetyl adenylate => ATP + Acetate + H+  (cytosol)

8. S-(2-Hydroxyacyl)glutathione hydrolase (rxn01274), EC 3.1.2.6
   H2O + (R)-S-Lactoylglutathione => GSH + H+ + D-Lactate  (cytosol)

9. (R)-Lactate:ferricytochrome-c 2-oxidoreductase (rxn00146), EC 1.1.2.4, 1.1.2.5
   2 Cytochrome c3+ + D-Lactate => Pyruvate + 2 H+ + 2 Cytochrome c2+  (cytosol)